Path2Models BMID000000141297: Inositol phosphate metabolism
Organism: Escherichia coli O26:H11 (strain 11368 / EHEC)
6 reactions and 6 genes.
The model assigns no subsystems; reactions are grouped by the KEGG pathway of their KEGG reaction, so a group may be only a fragment of its pathway. Arrows are two-way because the pipeline did not curate directions.

- glycerone phosphate <-> D-glyceraldehyde 3-phosphate in the intracellular. D-glyceraldehyde-3-phosphate aldose-ketose-isomerase (EC 5.3.1.1), encoded by ECO26_4666 or MetaCyc_GCY7_4814_MONOMER.
- H2O + 1D-myo-inositol hexakisphosphate <-> 1D-myo-inositol 1,2,3,5,6-pentakisphosphate(10-) + phosphate in the intracellular. myo-inositol-hexakisphosphate 4-phosphohydrolase (EC 3.1.3.26, 3.1.3.62), encoded by ECO26_1535.
- H2O + 1D-myo-inositol 4-phosphate(2-) <-> myo-inositol + phosphate in the intracellular. 1D-myo-Inositol 4-phosphate phosphohydrolase (EC 3.1.3.25), encoded by ECO26_3580 or MetaCyc_GCY7_1603_MONOMER.
- H2O + 1D-myo-inositol 3-phosphate(2-) <-> myo-inositol + phosphate in the intracellular. 1D-myo-Inositol 3-phosphate phosphohydrolase (EC 3.1.3.25), encoded by ECO26_3580 or MetaCyc_GCY7_1603_MONOMER or MetaCyc_GCY7_3678_MONOMER.
- H2O + 1D-myo-inositol 1-phosphate(2-) <-> myo-inositol + phosphate in the intracellular. 1D-myo-Inositol 1-phosphate phosphohydrolase (EC 3.1.3.25), encoded by ECO26_3580 or MetaCyc_GCY7_3678_MONOMER.
- beta-D-glucose 6-phosphate(2-) <-> 1D-myo-inositol 3-phosphate(2-) in the intracellular. 1D-myo-inositol-3-phosphate lyase (isomerizing) (EC 5.5.1.4), no gene assigned.

Genes: ECO26_4666, MetaCyc_GCY7_4814_MONOMER, ECO26_3580, MetaCyc_GCY7_1603_MONOMER, MetaCyc_GCY7_3678_MONOMER, ECO26_1535